A KEGG organism pathway
Organism: Luteolibacter ambystomatis (Prokaryotes > Bacteria > Verrucomicrobiota > Luteolibacter) (part 1 of 2)
Derived from the reference map by orthology, which does not show that the pathway is active here.

## Reaction sequence 1
Step 1: Pyruvate <=> (S)-2-Acetolactate. (S)-2-Acetolactate + CO2 <=> 2 Pyruvate (R00226, EC 2.2.1.6). Catalysed by acetolactate synthase I/II/III large subunit: ilvB (KBB96_00235); acetolactate synthase I/III small subunit: ilvN (KBB96_00230).
Step 2: (S)-2-Acetolactate <=> 3-Hydroxy-3-methyl-2-oxobutanoic acid (R05071, EC 1.1.1.86). Catalysed by ketol-acid reductoisomerase: ilvC (KBB96_14105).
Step 3: 3-Hydroxy-3-methyl-2-oxobutanoic acid <=> (R)-2,3-Dihydroxy-3-methylbutanoate. (R)-2,3-Dihydroxy-3-methylbutanoate + NADP+ <=> 3-Hydroxy-3-methyl-2-oxobutanoic acid + NADPH + H+ (R04440, EC 1.1.1.86). Catalysed by ketol-acid reductoisomerase: ilvC.
- Alternative to steps 2-3: (S)-2-Acetolactate => (R)-2,3-Dihydroxy-3-methylbutanoate. (R)-2,3-Dihydroxy-3-methylbutanoate + NADP+ <=> (S)-2-Acetolactate + NADPH + H+ (R04439, EC 1.1.1.86). Catalysed by ketol-acid reductoisomerase: ilvC.
Step 4: (R)-2,3-Dihydroxy-3-methylbutanoate <=> 3-Methyl-2-oxobutanoic acid. (R)-2,3-Dihydroxy-3-methylbutanoate <=> 3-Methyl-2-oxobutanoic acid + H2O (R04441, EC 4.2.1.9). Catalysed by dihydroxy-acid dehydratase: ilvD (KBB96_02790), ilvD (KBB96_10600).
Step 5: 3-Methyl-2-oxobutanoic acid <=> L-Valine. L-Valine + 2-Oxoglutarate <=> 3-Methyl-2-oxobutanoic acid + L-Glutamate (R01214, EC 2.6.1.42). Catalysed by branched-chain amino acid aminotransferase: KBB96_07320, ilvE (KBB96_11575).
Step 6: New starting compound: 2-Oxobutanoate <=> (S)-2-Aceto-2-hydroxybutanoate. Pyruvate + 2-Oxobutanoate <=> (S)-2-Aceto-2-hydroxybutanoate + CO2 (R08648, EC 2.2.1.6). Catalysed by acetolactate synthase I/II/III large subunit: ilvB; acetolactate synthase I/III small subunit: ilvN.
Step 7: (S)-2-Aceto-2-hydroxybutanoate <=> (R)-3-Hydroxy-3-methyl-2-oxopentanoate (R05069, EC 1.1.1.86). Catalysed by ketol-acid reductoisomerase: ilvC.
Step 8: (R)-3-Hydroxy-3-methyl-2-oxopentanoate <=> (R)-2,3-Dihydroxy-3-methylpentanoate. (R)-2,3-Dihydroxy-3-methylpentanoate + NADP+ <=> (R)-3-Hydroxy-3-methyl-2-oxopentanoate + NADPH + H+ (R05068, EC 1.1.1.86). Catalysed by ketol-acid reductoisomerase: ilvC.
Step 9: (R)-2,3-Dihydroxy-3-methylpentanoate <=> (S)-3-Methyl-2-oxopentanoic acid. (R)-2,3-Dihydroxy-3-methylpentanoate <=> (S)-3-Methyl-2-oxopentanoic acid + H2O (R05070, EC 4.2.1.9). Catalysed by dihydroxy-acid dehydratase: ilvD.
Step 10: (S)-3-Methyl-2-oxopentanoic acid <=> L-Isoleucine. L-Isoleucine + 2-Oxoglutarate <=> (S)-3-Methyl-2-oxopentanoic acid + L-Glutamate (R02199, EC 2.6.1.42). Catalysed by branched-chain amino acid aminotransferase: KBB96_07320, ilvE.

## Reaction sequence 2
Step 1: L-Aspartate <=> 4-Phospho-L-aspartate. ATP + L-Aspartate <=> ADP + 4-Phospho-L-aspartate (R00480, EC 2.7.2.4). Catalysed by aspartate kinase: KBB96_16925.
Step 2: 4-Phospho-L-aspartate <=> L-Aspartate 4-semialdehyde. L-Aspartate 4-semialdehyde + Orthophosphate + NADP+ <=> 4-Phospho-L-aspartate + NADPH + H+ (R02291, EC 1.2.1.11). Catalysed by aspartate-semialdehyde dehydrogenase: KBB96_18260.
Step 3: L-Aspartate 4-semialdehyde <=> (2S,4S)-4-Hydroxy-2,3,4,5-tetrahydrodipicolinate. L-Aspartate 4-semialdehyde + Pyruvate <=> (2S,4S)-4-Hydroxy-2,3,4,5-tetrahydrodipicolinate + H2O (R10147, EC 4.3.3.7). Catalysed by 4-hydroxy-tetrahydrodipicolinate synthase: KBB96_11140.
Step 4: (2S,4S)-4-Hydroxy-2,3,4,5-tetrahydrodipicolinate <=> 2,3,4,5-Tetrahydrodipicolinate. 2,3,4,5-Tetrahydrodipicolinate + NAD+ + H2O <=> (2S,4S)-4-Hydroxy-2,3,4,5-tetrahydrodipicolinate + NADH + H+ (R04198, EC 1.17.1.8). Catalysed by 4-hydroxy-tetrahydrodipicolinate reductase: KBB96_11145. Alternatively: 2,3,4,5-Tetrahydrodipicolinate + NADP+ + H2O <=> (2S,4S)-4-Hydroxy-2,3,4,5-tetrahydrodipicolinate + NADPH + H+ (R04199, EC 1.17.1.8). Catalysed by 4-hydroxy-tetrahydrodipicolinate reductase: KBB96_11145.
Step 5: 2,3,4,5-Tetrahydrodipicolinate <=> LL-2,6-Diaminoheptanedioate. LL-2,6-Diaminoheptanedioate + 2-Oxoglutarate <=> 2,3,4,5-Tetrahydrodipicolinate + L-Glutamate + H2O (R07613, EC 2.6.1.83). Catalysed by LL-diaminopimelate aminotransferase: KBB96_16760.
Step 6: LL-2,6-Diaminoheptanedioate <=> meso-2,6-Diaminoheptanedioate (R02735, EC 5.1.1.7). Catalysed by diaminopimelate epimerase: KBB96_11110.
Step 7: meso-2,6-Diaminoheptanedioate <=> L-Lysine. meso-2,6-Diaminoheptanedioate <=> L-Lysine + CO2 (R00451, EC 4.1.1.20). Catalysed by diaminopimelate decarboxylase: lysA (KBB96_12990).

## Reaction sequence 3
Step 1: Chorismate <=> Anthranilate. Chorismate + Ammonia <=> Anthranilate + Pyruvate + H2O (R00985, EC 4.1.3.27). Catalysed by anthranilate synthase component I: trpE (KBB96_02755); anthranilate synthase component II: KBB96_02760. Alternatively: Chorismate + L-Glutamine <=> Anthranilate + Pyruvate + L-Glutamate (R00986, EC 4.1.3.27). Catalysed by anthranilate synthase component I: trpE; anthranilate synthase component II: KBB96_02760.
Step 2: Anthranilate <=> N-(5-Phospho-D-ribosyl)anthranilate. N-(5-Phospho-D-ribosyl)anthranilate + Diphosphate <=> Anthranilate + 5-Phospho-alpha-D-ribose 1-diphosphate (R01073, EC 2.4.2.18). Catalysed by anthranilate phosphoribosyltransferase: trpD (KBB96_13435).
Step 3: N-(5-Phospho-D-ribosyl)anthranilate <=> 1-(2-Carboxyphenylamino)-1-deoxy-D-ribulose 5-phosphate (R03509, EC 5.3.1.24). Catalysed by phosphoribosylanthranilate isomerase: KBB96_02285.
Step 4: 1-(2-Carboxyphenylamino)-1-deoxy-D-ribulose 5-phosphate <=> Indoleglycerol phosphate. 1-(2-Carboxyphenylamino)-1-deoxy-D-ribulose 5-phosphate <=> Indoleglycerol phosphate + CO2 + H2O (R03508, EC 4.1.1.48). Catalysed by indole-3-glycerol phosphate synthase: trpC (KBB96_13130).
Step 5: Indoleglycerol phosphate <=> L-Tryptophan. L-Serine + Indoleglycerol phosphate <=> L-Tryptophan + D-Glyceraldehyde 3-phosphate + H2O (R02722, EC 4.2.1.20). Catalysed by tryptophan synthase alpha chain: trpA (KBB96_11105); tryptophan synthase beta chain: trpB (KBB96_10365).

## Reaction sequence 4
Step 1: L-Aspartate <=> 4-Phospho-L-aspartate. Reaction R00480 (KBB96_16925), as in step 1 of reaction sequence 2.
Step 2: 4-Phospho-L-aspartate <=> L-Aspartate 4-semialdehyde. Reaction R02291 (KBB96_18260), as in step 2 of reaction sequence 2.
Step 3: L-Aspartate 4-semialdehyde <=> L-Homoserine. L-Homoserine + NAD+ <=> L-Aspartate 4-semialdehyde + NADH + H+ (R01773, EC 1.1.1.3). Catalysed by homoserine dehydrogenase: KBB96_15600. Alternatively: L-Homoserine + NADP+ <=> L-Aspartate 4-semialdehyde + NADPH + H+ (R01775, EC 1.1.1.3). Catalysed by homoserine dehydrogenase: KBB96_15600.
Step 4: L-Homoserine <=> O-Phospho-L-homoserine. ATP + L-Homoserine <=> ADP + O-Phospho-L-homoserine (R01771, EC 2.7.1.39). Catalysed by homoserine kinase: KBB96_18230.
Step 5: O-Phospho-L-homoserine <=> L-Threonine. O-Phospho-L-homoserine + H2O <=> L-Threonine + Orthophosphate (R01466, EC 4.2.3.1). Catalysed by threonine synthase: thrC (KBB96_18225).

## Reaction sequence 5
Step 1: L-Valine <=> 3-Methyl-2-oxobutanoic acid. Reaction R01214 (KBB96_07320, ilvE), as in step 5 of reaction sequence 1.
Step 2: 3-Methyl-2-oxobutanoic acid <=> 2-Dehydropantoate. 5,10-Methylenetetrahydrofolate + 3-Methyl-2-oxobutanoic acid + H2O <=> Tetrahydrofolate + 2-Dehydropantoate (R01226, EC 2.1.2.11). Catalysed by 3-methyl-2-oxobutanoate hydroxymethyltransferase: panB (KBB96_11155).
Step 3: 2-Dehydropantoate <=> (R)-Pantoate. (R)-Pantoate + NADP+ <=> 2-Dehydropantoate + NADPH + H+ (R02472, EC 1.1.1.169). Catalysed by 2-dehydropantoate 2-reductase: KBB96_04020.
Step 4: New starting compound: L-Aspartate <=> beta-Alanine. L-Aspartate <=> beta-Alanine + CO2 (R00489, EC 4.1.1.11). Catalysed by aspartate 1-decarboxylase: KBB96_14925.
Step 5: (R)-Pantoate + beta-Alanine <=> Pantothenate. ATP + (R)-Pantoate + beta-Alanine <=> AMP + Diphosphate + Pantothenate (R02473, EC 6.3.2.1). Catalysed by pantoate--beta-alanine ligase: KBB96_13235.

## Reaction sequence 6
Step 1: 3-Methyl-2-oxobutanoic acid + Acetyl-CoA <=> alpha-Isopropylmalate. alpha-Isopropylmalate + CoA <=> Acetyl-CoA + 3-Methyl-2-oxobutanoic acid + H2O (R01213, EC 2.3.3.13). Catalysed by 2-isopropylmalate synthase: cimA (KBB96_13775), leuA (KBB96_18800).
Step 2: alpha-Isopropylmalate <=> (2R,3S)-3-Isopropylmalate. alpha-Isopropylmalate <=> 2-Isopropylmaleate + H2O (R03968, EC 4.2.1.33). Catalysed by 3-isopropylmalate/(R)-2-methylmalate dehydratase large subunit: leuC (KBB96_18275); 3-isopropylmalate/(R)-2-methylmalate dehydratase small subunit: leuD (KBB96_18290). Then: (2R,3S)-3-Isopropylmalate <=> 2-Isopropylmaleate + H2O (R04001, EC 4.2.1.33). Catalysed by 3-isopropylmalate/(R)-2-methylmalate dehydratase large subunit: leuC; 3-isopropylmalate/(R)-2-methylmalate dehydratase small subunit: leuD.
Step 3: (2R,3S)-3-Isopropylmalate => 4-Methyl-2-oxopentanoate. (2R,3S)-3-Isopropylmalate + NAD+ <=> (2S)-2-Isopropyl-3-oxosuccinate + NADH + H+ (R04426, EC 1.1.1.85). Catalysed by 3-isopropylmalate dehydrogenase: leuB (KBB96_12295). Then: 4-Methyl-2-oxopentanoate + CO2 <=> (2S)-2-Isopropyl-3-oxosuccinate (R01652). Non-enzymatic.

## Reaction sequence 7
Step 1: L-Serine <=> O-Acetyl-L-serine. L-Serine + Acetyl-CoA <=> O-Acetyl-L-serine + CoA (R00586, EC 2.3.1.30). Catalysed by serine O-acetyltransferase: KBB96_05445, cysE (KBB96_12305), KBB96_16730.
Step 2: O-Acetyl-L-serine + Hydrogen sulfide <=> L-Cysteine. O-Acetyl-L-serine + Hydrogen sulfide <=> L-Cysteine + Acetate (R00897, EC 2.5.1.47). Catalysed by cysteine synthase: KBB96_05450, cysK (KBB96_05820), KBB96_11520.

## Reaction sequence 8 (genes listed for only part of it)
Step 1: 5-Phospho-alpha-D-ribose 1-diphosphate <=> 1-(5-Phospho-D-ribosyl)-ATP. 1-(5-Phospho-D-ribosyl)-ATP + Diphosphate <=> ATP + 5-Phospho-alpha-D-ribose 1-diphosphate (R01071, EC 2.4.2.17). Catalysed by ATP phosphoribosyltransferase: KBB96_17945.
Step 2: 1-(5-Phospho-D-ribosyl)-ATP <=> Phosphoribosyl-AMP. Reaction R04035. No gene is listed for this step.
Step 3: Phosphoribosyl-AMP <=> 5-(5-Phospho-D-ribosylaminoformimino)-1-(5-phosphoribosyl)-imidazole-4-carboxamide. Phosphoribosyl-AMP + H2O <=> 5-(5-Phospho-D-ribosylaminoformimino)-1-(5-phosphoribosyl)-imidazole-4-carboxamide (R04037, EC 3.5.4.19). Catalysed by phosphoribosyl-AMP cyclohydrolase: hisI (KBB96_11840).
Step 4: 5-(5-Phospho-D-ribosylaminoformimino)-1-(5-phosphoribosyl)-imidazole-4-carboxamide <=> N-(5'-Phospho-D-1'-ribulosylformimino)-5-amino-1-(5''-phospho-D-ribosyl)-4-imidazolecarboxamide (R04640, EC 5.3.1.16). Catalysed by phosphoribosylformimino-5-aminoimidazole carboxamide ribotide isomerase: hisA (KBB96_11895).
Step 5: N-(5'-Phospho-D-1'-ribulosylformimino)-5-amino-1-(5''-phospho-D-ribosyl)-4-imidazolecarboxamide <=> D-erythro-1-(Imidazol-4-yl)glycerol 3-phosphate. N-(5'-Phospho-D-1'-ribulosylformimino)-5-amino-1-(5''-phospho-D-ribosyl)-4-imidazolecarboxamide + L-Glutamine <=> D-erythro-1-(Imidazol-4-yl)glycerol 3-phosphate + 1-(5'-Phosphoribosyl)-5-amino-4-imidazolecarboxamide + L-Glutamate (R04558, EC 4.3.2.10). Catalysed by imidazole glycerol-phosphate synthase subunit HisF: hisF (KBB96_20185); imidazole glycerol-phosphate synthase subunit HisH: hisH (KBB96_00055).
Step 6: D-erythro-1-(Imidazol-4-yl)glycerol 3-phosphate <=> 3-(Imidazol-4-yl)-2-oxopropyl phosphate. D-erythro-1-(Imidazol-4-yl)glycerol 3-phosphate <=> 3-(Imidazol-4-yl)-2-oxopropyl phosphate + H2O (R03457, EC 4.2.1.19). Catalysed by imidazoleglycerol-phosphate dehydratase: hisB (KBB96_00050).
Step 7: 3-(Imidazol-4-yl)-2-oxopropyl phosphate <=> L-Histidinol phosphate. L-Histidinol phosphate + 2-Oxoglutarate <=> 3-(Imidazol-4-yl)-2-oxopropyl phosphate + L-Glutamate (R03243, EC 2.6.1.9). Catalysed by histidinol-phosphate aminotransferase: KBB96_10455.
Step 8: L-Histidinol phosphate <=> L-Histidinol. L-Histidinol phosphate + H2O <=> L-Histidinol + Orthophosphate (R03013, EC 3.1.3.15). Catalysed by histidinol-phosphatase (PHP family): KBB96_20525.
Step 9: L-Histidinol <=> L-Histidinal. L-Histidinol + NAD+ <=> L-Histidinal + NADH + H+ (R03012, EC 1.1.1.23). Catalysed by histidinol dehydrogenase: hisD (KBB96_04055).
Step 10: L-Histidinal <=> L-Histidine. L-Histidinal + H2O + NAD+ <=> L-Histidine + NADH + H+ (R01163, EC 1.1.1.23). Catalysed by histidinol dehydrogenase: hisD.

## Reaction sequence 9 (genes listed for only part of it)
Step 1: GTP <=> 2,5-Diamino-6-(5-phospho-D-ribosylamino)pyrimidin-4(3H)-one. GTP + 4 H2O <=> Formate + 2,5-Diamino-6-(5-phospho-D-ribosylamino)pyrimidin-4(3H)-one + 2 Orthophosphate (R00425, EC 3.5.4.25). Catalysed by 3,4-dihydroxy 2-butanone 4-phosphate synthase / GTP cyclohydrolase II: KBB96_08095.
Step 2: 2,5-Diamino-6-(5-phospho-D-ribosylamino)pyrimidin-4(3H)-one <=> 5-Amino-6-(5'-phosphoribosylamino)uracil. 2,5-Diamino-6-(5-phospho-D-ribosylamino)pyrimidin-4(3H)-one + H2O <=> 5-Amino-6-(5'-phosphoribosylamino)uracil + Ammonia (R03459, EC 3.5.4.26). Catalysed by diaminohydroxyphosphoribosylaminopyrimidine deaminase / 5-amino-6-(5-phosphoribosylamino)uracil reductase: ribD (KBB96_16640).
Step 3: 5-Amino-6-(5'-phosphoribosylamino)uracil <=> 5-Amino-6-(5'-phospho-D-ribitylamino)uracil. 5-Amino-6-(5'-phospho-D-ribitylamino)uracil + NADP+ <=> 5-Amino-6-(5'-phosphoribosylamino)uracil + NADPH + H+ (R03458, EC 1.1.1.193). Catalysed by diaminohydroxyphosphoribosylaminopyrimidine deaminase / 5-amino-6-(5-phosphoribosylamino)uracil reductase: ribD.
Step 4: 5-Amino-6-(5'-phospho-D-ribitylamino)uracil <=> 5-Amino-6-(1-D-ribitylamino)uracil. Reaction R07280. No gene is listed for this step.
Step 5: New starting compound: D-Ribulose 5-phosphate <=> L-3,4-Dihydroxybutan-2-one 4-phosphate. D-Ribulose 5-phosphate <=> L-3,4-Dihydroxybutan-2-one 4-phosphate + Formate (R07281, EC 4.1.99.12). Catalysed by 3,4-dihydroxy 2-butanone 4-phosphate synthase / GTP cyclohydrolase II: KBB96_08095.
Step 6: 5-Amino-6-(1-D-ribitylamino)uracil + L-3,4-Dihydroxybutan-2-one 4-phosphate <=> 6,7-Dimethyl-8-(D-ribityl)lumazine. 5-Amino-6-(1-D-ribitylamino)uracil + L-3,4-Dihydroxybutan-2-one 4-phosphate <=> 6,7-Dimethyl-8-(D-ribityl)lumazine + 2 H2O + Orthophosphate (R04457, EC 2.5.1.78). Catalysed by 6,7-dimethyl-8-ribityllumazine synthase: ribH (KBB96_08100).
Step 7: 6,7-Dimethyl-8-(D-ribityl)lumazine <=> Riboflavin. 2 6,7-Dimethyl-8-(D-ribityl)lumazine <=> Riboflavin + 5-Amino-6-(1-D-ribitylamino)uracil (R00066, EC 2.5.1.9). Catalysed by riboflavin synthase: KBB96_00675.
Step 8: Riboflavin <=> FMN. ATP + Riboflavin <=> ADP + FMN (R00549, EC 2.7.1.26). Catalysed by riboflavin kinase / FMN adenylyltransferase: KBB96_02730.
Step 9: FMN <=> FAD. ATP + FMN <=> Diphosphate + FAD (R00161, EC 2.7.7.2). Catalysed by riboflavin kinase / FMN adenylyltransferase: KBB96_02730.

## Reaction sequence 10 (genes listed for only part of it)
Step 1: Chorismate <=> Isochorismate (R01717, EC 5.4.4.2). Catalysed by menaquinone-specific isochorismate synthase: KBB96_12390.
Step 2: Isochorismate <=> 2-Succinyl-5-enolpyruvyl-6-hydroxy-3-cyclohexene-1-carboxylate. Isochorismate + 2-Oxoglutarate <=> 2-Succinyl-5-enolpyruvyl-6-hydroxy-3-cyclohexene-1-carboxylate + CO2 (R08165, EC 2.2.1.9). Catalysed by 2-succinyl-5-enolpyruvyl-6-hydroxy-3-cyclohexene-1-carboxylate synthase: KBB96_04280.
Step 3: 2-Succinyl-5-enolpyruvyl-6-hydroxy-3-cyclohexene-1-carboxylate <=> (1R,6R)-6-Hydroxy-2-succinylcyclohexa-2,4-diene-1-carboxylate. 2-Succinyl-5-enolpyruvyl-6-hydroxy-3-cyclohexene-1-carboxylate <=> (1R,6R)-6-Hydroxy-2-succinylcyclohexa-2,4-diene-1-carboxylate + Pyruvate (R08166, EC 4.2.99.20). Catalysed by 2-succinyl-6-hydroxy-2,4-cyclohexadiene-1-carboxylate synthase: KBB96_01040.
Step 4: (1R,6R)-6-Hydroxy-2-succinylcyclohexa-2,4-diene-1-carboxylate <=> 2-Succinylbenzoate. 2-Succinylbenzoate + H2O <=> (1R,6R)-6-Hydroxy-2-succinylcyclohexa-2,4-diene-1-carboxylate (R04031, EC 4.2.1.113). Catalysed by o-succinylbenzoate synthase: KBB96_01060.
Step 5: 2-Succinylbenzoate <=> 2-Succinylbenzoyl-CoA. ATP + 2-Succinylbenzoate + CoA <=> AMP + Diphosphate + 2-Succinylbenzoyl-CoA (R04030, EC 6.2.1.26). Catalysed by o-succinylbenzoate---CoA ligase: KBB96_01065.
Step 6: 2-Succinylbenzoyl-CoA <=> 1,4-Dihydroxy-2-naphthoyl-CoA. 2-Succinylbenzoyl-CoA <=> 1,4-Dihydroxy-2-naphthoyl-CoA + H2O (R07263, EC 4.1.3.36). Catalysed by naphthoate synthase: menB (KBB96_01045).
Step 7: 1,4-Dihydroxy-2-naphthoyl-CoA <=> 1,4-Dihydroxy-2-naphthoate. Reaction R07262. No gene is listed for this step.
Step 8: 1,4-Dihydroxy-2-naphthoate + all-trans-Polyprenyl diphosphate <=> Demethylmenaquinol. all-trans-Polyprenyl diphosphate + 1,4-Dihydroxy-2-naphthoate <=> Demethylmenaquinol + Diphosphate + CO2 (R10757, EC 2.5.1.74). Catalysed by 1,4-dihydroxy-2-naphthoate polyprenyltransferase: menA (KBB96_01055).
Step 9: Demethylmenaquinol <=> Menaquinol. Demethylmenaquinol + S-Adenosyl-L-methionine <=> Menaquinol + S-Adenosyl-L-homocysteine (R09736, EC 2.1.1.163). Catalysed by demethylmenaquinone methyltransferase / 2-methoxy-6-polyprenyl-1,4-benzoquinol methylase: KBB96_10460.

## Reaction sequence 11 (genes listed for only part of it)
Step 1: D-Glyceraldehyde 3-phosphate + Pyruvate <=> 1-Deoxy-D-xylulose 5-phosphate. Pyruvate + D-Glyceraldehyde 3-phosphate <=> 1-Deoxy-D-xylulose 5-phosphate + CO2 (R05636, EC 2.2.1.7). Catalysed by 1-deoxy-D-xylulose-5-phosphate synthase: KBB96_13805.
Step 2: 1-Deoxy-D-xylulose 5-phosphate <=> 2-C-Methyl-D-erythritol 4-phosphate. 2-C-Methyl-D-erythritol 4-phosphate + NADP+ <=> 1-Deoxy-D-xylulose 5-phosphate + NADPH + H+ (R05688, EC 1.1.1.267). Catalysed by 1-deoxy-D-xylulose-5-phosphate reductoisomerase: KBB96_06730.
Step 3: 2-C-Methyl-D-erythritol 4-phosphate <=> 4-(Cytidine 5'-diphospho)-2-C-methyl-D-erythritol. 2-C-Methyl-D-erythritol 4-phosphate + CTP <=> 4-(Cytidine 5'-diphospho)-2-C-methyl-D-erythritol + Diphosphate (R05633, EC 2.7.7.60). Catalysed by 2-C-methyl-D-erythritol 4-phosphate cytidylyltransferase: ispD (KBB96_07655).
Step 4: 4-(Cytidine 5'-diphospho)-2-C-methyl-D-erythritol <=> 2-Phospho-4-(cytidine 5'-diphospho)-2-C-methyl-D-erythritol. 4-(Cytidine 5'-diphospho)-2-C-methyl-D-erythritol + ATP <=> 2-Phospho-4-(cytidine 5'-diphospho)-2-C-methyl-D-erythritol + ADP (R05634, EC 2.7.1.148). Catalysed by 4-diphosphocytidyl-2-C-methyl-D-erythritol kinase: ispE (KBB96_08310).
Step 5: 2-Phospho-4-(cytidine 5'-diphospho)-2-C-methyl-D-erythritol <=> 2-C-Methyl-D-erythritol 2,4-cyclodiphosphate. 2-Phospho-4-(cytidine 5'-diphospho)-2-C-methyl-D-erythritol <=> 2-C-Methyl-D-erythritol 2,4-cyclodiphosphate + CMP (R05637, EC 4.6.1.12). Catalysed by 2-C-methyl-D-erythritol 2,4-cyclodiphosphate synthase: KBB96_19225.
Step 6: 2-C-Methyl-D-erythritol 2,4-cyclodiphosphate <=> 1-Hydroxy-2-methyl-2-butenyl 4-diphosphate. 2-C-Methyl-D-erythritol 2,4-cyclodiphosphate + 2 Reduced ferredoxin <=> 1-Hydroxy-2-methyl-2-butenyl 4-diphosphate + H2O + 2 Oxidized ferredoxin (R08689, EC 1.17.7.1). Catalysed by (E)-4-hydroxy-3-methylbut-2-enyl-diphosphate synthase: KBB96_15855. Alternatively: 1-Hydroxy-2-methyl-2-butenyl 4-diphosphate + H2O + Oxidized flavodoxin <=> 2-C-Methyl-D-erythritol 2,4-cyclodiphosphate + Reduced flavodoxin (R10859, EC 1.17.7.3). Catalysed by (E)-4-hydroxy-3-methylbut-2-enyl-diphosphate synthase: KBB96_15855.
Step 7: 1-Hydroxy-2-methyl-2-butenyl 4-diphosphate <=> Isopentenyl diphosphate. 1-Hydroxy-2-methyl-2-butenyl 4-diphosphate + 2 Reduced ferredoxin + 2 H+ <=> Isopentenyl diphosphate + 2 Oxidized ferredoxin + H2O (R05884, EC 1.17.7.4). Catalysed by 4-hydroxy-3-methylbut-2-en-1-yl diphosphate reductase: KBB96_00400, KBB96_17550.
Step 8: Isopentenyl diphosphate <=> Dimethylallyl diphosphate. Reaction R01123. No gene is listed for this step.

## Reaction sequence 12 (genes listed for only part of it)
Step 1: Phosphoenolpyruvate + D-Erythrose 4-phosphate <=> 2-Dehydro-3-deoxy-D-arabino-heptonate 7-phosphate. Phosphoenolpyruvate + D-Erythrose 4-phosphate + H2O <=> 2-Dehydro-3-deoxy-D-arabino-heptonate 7-phosphate + Orthophosphate (R01826, EC 2.5.1.54). Catalysed by 3-deoxy-7-phosphoheptulonate synthase: KBB96_01385, KBB96_01400.
Step 2: 2-Dehydro-3-deoxy-D-arabino-heptonate 7-phosphate <=> 3-Dehydroquinate. 2-Dehydro-3-deoxy-D-arabino-heptonate 7-phosphate <=> 3-Dehydroquinate + Orthophosphate (R03083, EC 4.2.3.4). Catalysed by 3-dehydroquinate synthase: aroB (KBB96_11935), KBB96_19260.
Step 3: 3-Dehydroquinate <=> 3-Dehydroshikimate. 3-Dehydroquinate <=> 3-Dehydroshikimate + H2O (R03084, EC 4.2.1.10). Catalysed by 3-dehydroquinate dehydratase I: KBB96_12190.
Step 4: 3-Dehydroshikimate <=> Shikimate. Reaction R02413. No gene is listed for this step.
Step 5: Shikimate <=> Shikimate 3-phosphate. ATP + Shikimate <=> ADP + Shikimate 3-phosphate (R02412, EC 2.7.1.71). Catalysed by shikimate kinase: KBB96_17365.
Step 6: Shikimate 3-phosphate <=> 5-O-(1-Carboxyvinyl)-3-phosphoshikimate. Phosphoenolpyruvate + Shikimate 3-phosphate <=> Orthophosphate + 5-O-(1-Carboxyvinyl)-3-phosphoshikimate (R03460, EC 2.5.1.19). Catalysed by 3-phosphoshikimate 1-carboxyvinyltransferase: aroA (KBB96_04610).
Step 7: 5-O-(1-Carboxyvinyl)-3-phosphoshikimate <=> Chorismate. 5-O-(1-Carboxyvinyl)-3-phosphoshikimate <=> Chorismate + Orthophosphate (R01714, EC 4.2.3.5). Catalysed by chorismate synthase: aroC (KBB96_04400).

## Reaction sequence 13 (genes listed for only part of it)
Step 1: L-Glutamate <=> L-Glutamyl-tRNA(Glu). tRNA(Glu) + L-Glutamate + ATP <=> L-Glutamyl-tRNA(Glu) + Diphosphate + AMP (R05578, EC 6.1.1.17). Catalysed by glutamyl-tRNA synthetase: KBB96_18510.
Step 2: L-Glutamyl-tRNA(Glu) <=> (S)-4-Amino-5-oxopentanoate. L-Glutamyl-tRNA(Glu) + NADPH + H+ <=> (S)-4-Amino-5-oxopentanoate + tRNA(Glu) + NADP+ (R04109, EC 1.2.1.70). Catalysed by glutamyl-tRNA reductase: KBB96_03085.
Step 3: (S)-4-Amino-5-oxopentanoate <=> 5-Aminolevulinate. 5-Aminolevulinate <=> (S)-4-Amino-5-oxopentanoate (R02272, EC 5.4.3.8). Catalysed by glutamate-1-semialdehyde 2,1-aminomutase: hemL (KBB96_14795).
Step 4: 5-Aminolevulinate <=> Porphobilinogen. 2 5-Aminolevulinate <=> Porphobilinogen + 2 H2O (R00036, EC 4.2.1.24). Catalysed by porphobilinogen synthase: hemB (KBB96_14870).
Step 5: Porphobilinogen <=> Hydroxymethylbilane. 4 Porphobilinogen + H2O <=> Hydroxymethylbilane + 4 Ammonia (R00084, EC 2.5.1.61). Catalysed by hydroxymethylbilane synthase: hemC (KBB96_03090).
Step 6: Hydroxymethylbilane <=> Uroporphyrinogen III. Hydroxymethylbilane <=> Uroporphyrinogen III + H2O (R03165, EC 4.2.1.75). Catalysed by uroporphyrinogen III methyltransferase / synthase: cobA (KBB96_03095).
Step 7: Uroporphyrinogen III <=> Coproporphyrinogen III. Reaction R03197. No gene is listed for this step.
Step 8: Coproporphyrinogen III <=> Protoporphyrinogen IX. Reaction R03220 or R06895. No gene is listed for this step.
Step 9: Protoporphyrinogen IX => Protoporphyrin. Reaction R03222 or R09489 or R12605. No gene is listed for this step.
Step 10: Protoporphyrin <=> Heme. Reaction R00310. No gene is listed for this step.

## Reaction sequence 14 (genes listed for only part of it)
Step 1: Ammonia <=> L-Glutamine. ATP + L-Glutamate + Ammonia <=> ADP + Orthophosphate + L-Glutamine (R00253, EC 6.3.1.2). Catalysed by glutamine synthetase: KBB96_12980.
Step 2: L-Glutamine <=> Carbamoyl phosphate. 2 ATP + L-Glutamine + HCO3- + H2O <=> 2 ADP + Orthophosphate + L-Glutamate + Carbamoyl phosphate (R00575, EC 6.3.5.5). Catalysed by carbamoyl-phosphate synthase large subunit: carB (KBB96_17470); carbamoyl-phosphate synthase small subunit: carA (KBB96_06780).
Step 3: Carbamoyl phosphate <=> L-Citrulline. Carbamoyl phosphate + L-Ornithine <=> Orthophosphate + L-Citrulline (R01398, EC 2.1.3.3). Catalysed by ornithine carbamoyltransferase: argF (KBB96_17270).
Step 4: L-Citrulline <=> N-(L-Arginino)succinate. ATP + L-Citrulline + L-Aspartate <=> AMP + Diphosphate + N-(L-Arginino)succinate (R01954, EC 6.3.4.5). Catalysed by argininosuccinate synthase: KBB96_20770.
Step 5: N-(L-Arginino)succinate <=> L-Arginine. N-(L-Arginino)succinate <=> Fumarate + L-Arginine (R01086, EC 4.3.2.1). Catalysed by argininosuccinate lyase: argH (KBB96_18450).
Step 6: L-Arginine <=> CO2 + Ammonia. Reaction R13308. No gene is listed for this step.

## Reaction sequence 15 (genes listed for only part of it)
Step 1: Acetyl-CoA + Oxaloacetate <=> Citrate. Citrate + CoA <=> Acetyl-CoA + H2O + Oxaloacetate (R00351, EC 2.3.3.1, 2.3.3.5). Catalysed by citrate synthase: KBB96_16895.
Step 2: Citrate <=> cis-Aconitate. Citrate <=> cis-Aconitate + H2O (R01325, EC 4.2.1.3). Catalysed by aconitate hydratase: KBB96_01175.
Step 3: cis-Aconitate <=> Isocitrate. Isocitrate <=> cis-Aconitate + H2O (R01900, EC 4.2.1.3). Catalysed by aconitate hydratase: KBB96_01175.
Step 4: Isocitrate <=> Glyoxylate. Reaction R00479. No gene is listed for this step.
Step 5: Acetyl-CoA + Glyoxylate => (S)-Malate. Reaction R00472 or R00473 then R10612. No gene is listed for this step.
Step 6: (S)-Malate <=> Oxaloacetate. (S)-Malate + NAD+ <=> Oxaloacetate + NADH + H+ (R00342, EC 1.1.1.37). Catalysed by malate dehydrogenase: KBB96_01285.

## Reaction sequence 16
Step 1: Dimethylallyl diphosphate + Isopentenyl diphosphate <=> Geranyl diphosphate. Dimethylallyl diphosphate + Isopentenyl diphosphate <=> Diphosphate + Geranyl diphosphate (R01658, EC 2.5.1.1). Catalysed by geranylgeranyl diphosphate synthase, type II: KBB96_18255.
Step 2: Geranyl diphosphate + Isopentenyl diphosphate <=> trans,trans-Farnesyl diphosphate. Geranyl diphosphate + Isopentenyl diphosphate <=> Diphosphate + trans,trans-Farnesyl diphosphate (R02003, EC 2.5.1.10). Catalysed by geranylgeranyl diphosphate synthase, type II: KBB96_18255.
Step 3: trans,trans-Farnesyl diphosphate + Isopentenyl diphosphate <=> Geranylgeranyl diphosphate. trans,trans-Farnesyl diphosphate + Isopentenyl diphosphate <=> Diphosphate + Geranylgeranyl diphosphate (R02061, EC 2.5.1.29). Catalysed by geranylgeranyl diphosphate synthase, type II: KBB96_18255.

## Reaction sequence 17 (genes listed for only part of it)
Step 1: D-Glucose 1-phosphate <=> dTDP-glucose. Reaction R02328. No gene is listed for this step.
Step 2: dTDP-glucose <=> dTDP-4-oxo-6-deoxy-D-glucose. dTDP-glucose <=> dTDP-4-oxo-6-deoxy-D-glucose + H2O (R06513, EC 4.2.1.46). Catalysed by dTDP-glucose 4,6-dehydratase: rfbB (KBB96_14235), KBB96_15430.
Step 3: dTDP-4-oxo-6-deoxy-D-glucose <=> dTDP-4-dehydro-beta-L-rhamnose (R06514, EC 5.1.3.13). Catalysed by dTDP-4-dehydrorhamnose 3,5-epimerase: KBB96_15315.
Step 4: dTDP-4-dehydro-beta-L-rhamnose <=> dTDP-L-rhamnose. dTDP-L-rhamnose + NADP+ <=> dTDP-4-dehydro-beta-L-rhamnose + NADPH + H+ (R02777, EC 1.1.1.133). Catalysed by dTDP-4-dehydrorhamnose reductase: KBB96_14230.

## Further reactions
- trans,trans-Farnesyl diphosphate <=> Presqualene diphosphate. 2 trans,trans-Farnesyl diphosphate <=> Diphosphate + Presqualene diphosphate (R00702, EC 2.5.1.21). Catalysed by farnesyl-diphosphate farnesyltransferase: KBB96_12525.
- Presqualene diphosphate <=> Squalene. Presqualene diphosphate + NADPH + H+ <=> Diphosphate + Squalene + NADP+ (R02872, EC 2.5.1.21). Catalysed by farnesyl-diphosphate farnesyltransferase: KBB96_12525.
- 3-Oxo-OPC8-CoA <=> OPC6-CoA. OPC6-CoA + Acetyl-CoA <=> CoA + 3-Oxo-OPC8-CoA (R07891, EC 2.3.1.16). Catalysed by acetyl-CoA acyltransferase: KBB96_12875.
- 3-Oxo-OPC6-CoA <=> OPC4-CoA. OPC4-CoA + Acetyl-CoA <=> CoA + 3-Oxo-OPC6-CoA (R07895, EC 2.3.1.16). Catalysed by acetyl-CoA acyltransferase: KBB96_12875.
- 3-Oxo-OPC4-CoA <=> (+)-7-Isojasmonic acid CoA. (+)-7-Isojasmonic acid CoA + Acetyl-CoA <=> CoA + 3-Oxo-OPC4-CoA (R07899, EC 2.3.1.16). Catalysed by acetyl-CoA acyltransferase: KBB96_12875.
- Geranylgeranyl diphosphate <=> Prephytoene diphosphate. 2 Geranylgeranyl diphosphate <=> Diphosphate + Prephytoene diphosphate (R02065, EC 2.5.1.32). Catalysed by 15-cis-phytoene synthase: KBB96_16090.
- Prephytoene diphosphate <=> 15-cis-Phytoene. Prephytoene diphosphate <=> Diphosphate + 15-cis-Phytoene (R04218, EC 2.5.1.32). Catalysed by 15-cis-phytoene synthase: KBB96_16090.
- Acetyl-CoA <=> Acetoacetyl-CoA. 2 Acetyl-CoA <=> CoA + Acetoacetyl-CoA (R00238, EC 2.3.1.16). Catalysed by acetyl-CoA acyltransferase: KBB96_12875.
- 2-Phosphoglycolate <=> Glycolate. 2-Phosphoglycolate + H2O <=> Glycolate + Orthophosphate (R01334, EC 3.1.3.18). Catalysed by phosphoglycolate phosphatase: KBB96_20585.
- Glycolate + Oxygen <=> Glyoxylate + Hydrogen peroxide (R00475, EC 1.1.3.15). Catalysed by glycolate dehydrogenase FAD-linked subunit: KBB96_16715.
- Hydrogen peroxide <=> Oxygen. 2 Hydrogen peroxide <=> Oxygen + 2 H2O (R00009, EC 1.11.1.6). Catalysed by catalase: KBB96_10020, KBB96_16830.
- Glycine <=> L-Serine. 5,10-Methylenetetrahydrofolate + Glycine + H2O <=> Tetrahydrofolate + L-Serine (R00945, EC 2.1.2.1). Catalysed by glycine hydroxymethyltransferase: rpiB (KBB96_19620).
- Hydroxypyruvate <=> D-Glycerate. D-Glycerate + NAD+ <=> Hydroxypyruvate + NADH + H+ (R01388, EC 1.1.1.29). Catalysed by glycerate dehydrogenase: KBB96_07770.
- Glycine <=> Ammonia. Glycine + Tetrahydrofolate + NAD+ <=> 5,10-Methylenetetrahydrofolate + Ammonia + CO2 + NADH + H+ (R01221, EC 1.4.1.27). Catalysed by glycine cleavage system P protein (glycine dehydrogenase): gcvP (KBB96_05385); dihydrolipoyl dehydrogenase: lpdA (KBB96_17190); glycine cleavage system T protein (aminomethyltransferase): gcvT (KBB96_05375); glycine cleavage system H protein: gcvH (KBB96_05380).
- 2-Methoxy-6-all-trans-polyprenyl-1,4-benzoquinol <=> 5-Methoxy-2-methyl-3-(all-trans-polyprenyl)benzene-1,4-diol. S-Adenosyl-L-methionine + 2-Methoxy-6-all-trans-polyprenyl-1,4-benzoquinol <=> S-Adenosyl-L-homocysteine + 5-Methoxy-2-methyl-3-(all-trans-polyprenyl)benzene-1,4-diol (R09737, EC 2.1.1.201). Catalysed by demethylmenaquinone methyltransferase / 2-methoxy-6-polyprenyl-1,4-benzoquinol methylase: KBB96_10460.
- 3,4-Dihydroxy-L-phenylalanine <=> 4,5-seco-Dopa. 3,4-Dihydroxy-L-phenylalanine + Oxygen <=> 4,5-seco-Dopa (R08836, EC 1.13.11.-). Catalysed by 4,5-DOPA dioxygenase extradiol: ygiD (KBB96_08990).
- D-Fructose 6-phosphate <=> D-Mannose 6-phosphate. D-Mannose 6-phosphate <=> D-Fructose 6-phosphate (R00772, EC 5.3.1.8). Catalysed by mannose-6-phosphate isomerase: KBB96_07815.
- D-Mannose 1-phosphate <=> GDP-mannose. GTP + D-Mannose 1-phosphate <=> Diphosphate + GDP-mannose (R00885, EC 2.7.7.13). Catalysed by mannose-1-phosphate guanylyltransferase: KBB96_18495; mannose-1-phosphate guanylyltransferase: KBB96_19125.
- GDP-mannose <=> GDP-L-galactose (R00889, EC 5.1.3.18). Catalysed by GDP-D-mannose 3', 5'-epimerase: KBB96_15395.
- Isopenicillin N <=> Penicillin N (R04147, EC 5.1.1.17). Catalysed by isopenicillin-N epimerase: KBB96_08940.
- Uroporphyrinogen III <=> Precorrin 2. 2 S-Adenosyl-L-methionine + Uroporphyrinogen III <=> 2 S-Adenosyl-L-homocysteine + Precorrin 2 (R03194, EC 2.1.1.107). Catalysed by uroporphyrinogen III methyltransferase / synthase: cobA.
- Anthraniloyl-CoA <=> 2-Methylquinolin-4-ol. Anthraniloyl-CoA + 2 Malonyl-CoA <=> 2-Methylquinolin-4-ol + 3 CO2 + 3 CoA (R12049, EC 2.3.1.-). Catalysed by acyl carrier protein: KBB96_20810.
- Indoleglycerol phosphate <=> Indole. Indoleglycerol phosphate <=> Indole + D-Glyceraldehyde 3-phosphate (R02340, EC 4.2.1.20). Catalysed by tryptophan synthase alpha chain: trpA; tryptophan synthase beta chain: trpB.
- L-Methionine <=> S-Adenosyl-L-methionine. Orthophosphate + Diphosphate + S-Adenosyl-L-methionine <=> ATP + L-Methionine + H2O (R00177, EC 2.5.1.6). Catalysed by S-adenosylmethionine synthetase: metK (KBB96_01670).
- ADP-glucose <=> Amylose. ADP-glucose + Amylose <=> ADP + Amylose (R02421, EC 2.4.1.21). Catalysed by starch synthase: KBB96_10120, KBB96_16135.
- Amylose <=> Starch (R02110, EC 2.4.1.18). Catalysed by 1,4-alpha-glucan branching enzyme: KBB96_10990, KBB96_20560.
- Chorismate <=> Prephenate (R01715, EC 5.4.99.5). Catalysed by chorismate mutase / prephenate dehydratase: pheA (KBB96_10515).
- Prephenate <=> Phenylpyruvate. Prephenate <=> Phenylpyruvate + H2O + CO2 (R01373, EC 4.2.1.51). Catalysed by chorismate mutase / prephenate dehydratase: pheA.
- Phenylpyruvate <=> L-Phenylalanine. L-Phenylalanine + 2-Oxoglutarate <=> Phenylpyruvate + L-Glutamate (R00694, EC 2.6.1.1, 2.6.1.9). Catalysed by aspartate aminotransferase: KBB96_13115; histidinol-phosphate aminotransferase: KBB96_10455.
- Fe-coproporphyrin III <=> Heme. Fe-coproporphyrin III + 2 Hydrogen peroxide <=> Heme + 2 CO2 + 4 H2O (R11522, EC 1.3.98.5). Catalysed by hydrogen peroxide-dependent heme synthase: KBB96_11785.
- L-Arogenate <=> L-Phenylalanine. L-Arogenate <=> L-Phenylalanine + H2O + CO2 (R00691, EC 4.2.1.51). Catalysed by chorismate mutase / prephenate dehydratase: pheA.
- trans,trans-Farnesyl diphosphate <=> di-trans,poly-cis-Undecaprenyl diphosphate. trans,trans-Farnesyl diphosphate + 8 Isopentenyl diphosphate <=> di-trans,poly-cis-Undecaprenyl diphosphate + 8 Diphosphate (R06447, EC 2.5.1.31). Catalysed by undecaprenyl diphosphate synthase: KBB96_06790.
- trans,trans-Farnesyl diphosphate <=> all-trans-Octaprenyl diphosphate. trans,trans-Farnesyl diphosphate + 5 Isopentenyl diphosphate <=> all-trans-Octaprenyl diphosphate + 5 Diphosphate (R09248, EC 2.5.1.90). Catalysed by octaprenyl-diphosphate synthase: KBB96_06350.

The pathway described above: Biosynthesis of secondary metabolites - Luteolibacter ambystomatis
KEGG pathway lamb01110
Class: Pathway map
